Cysteine and methionine metabolism in an organism or community that the file does not name
Subsystem of The Consensus Genome-Scale Metabolic Model of Yeast (SysBioChalmers/MESBcourse), a genome-scale metabolic model of an organism or community that the file does not name. It holds 50 reactions and 39 genes.

1. 2,3-diketo-5-methylthio-1-phosphopentane degradation reaction (r_0013), EC 1.13.11.54, 3.1.3.77
   5-(methylsulfanyl)-2,3-dioxopentyl phosphate + 3 H2O => 4-methylthio-2-oxobutanoate + formate + 6 H+ + phosphate  (cytoplasm)
   Genes: COBRAProtein242 and COBRAProtein669
   Evidence: PMID 14506228

2. 2-oxo-4-methyl-3-carboxypentanoate decarboxylation (r_0029), EC 2.6.1.42
   (2S)-2-isopropyl-3-oxosuccinate + H+ => 4-methyl-2-oxopentanoate + CO2  (cytoplasm)
   Genes: COBRAProtein513

3. leucine transaminase (r_0699), EC 2.6.1.42
   2-oxoglutarate + L-leucine <=> 4-methyl-2-oxopentanoate + L-glutamate  (cytoplasm)
   Genes: COBRAProtein513
   Evidence: PMID 9748245

4. 2-aminoadipate transaminase (r_0018), EC 2.6.1.39, 2.6.1.57, 2.6.1.7
   2-oxoadipic acid + L-glutamate <=> 2-oxoglutarate + L-2-aminoadipate  (cytoplasm)
   Genes: COBRAProtein281 or COBRAProtein326 or COBRAProtein464
   Evidence: PMID 10714900, 19342587

5. aspartate transaminase (r_0216), EC 2.6.1.1
   2-oxoglutarate + L-aspartate <=> L-glutamate + oxaloacetate  (cytoplasm)
   Genes: COBRAProtein586
   Evidence: PMID 1859361

6. gamma-glutamylcysteine synthetase (r_0460), EC 6.3.2.2
   ATP + L-cysteine + L-glutamate => ADP + H+ + L-gamma-glutamyl-L-cysteine + phosphate  (cytoplasm)
   Genes: COBRAProtein471

7. glutathione synthetase (r_0485), EC 6.3.2.3
   ATP + L-gamma-glutamyl-L-cysteine + L-glycine => ADP + glutathione + H+ + phosphate  (cytoplasm)
   Genes: COBRAProtein766

8. isoleucine transaminase (r_0663), EC 2.6.1.42
   2-oxoglutarate + L-isoleucine <=> (S)-3-methyl-2-oxopentanoate + L-glutamate  (cytoplasm)
   Genes: COBRAProtein513
   Evidence: PMID 8798704

9. phenylalanine transaminase (r_0851), EC 2.6.1.39, 2.6.1.57
   2-oxoglutarate + L-phenylalanine <=> keto-phenylpyruvate + L-glutamate  (cytoplasm)
   Genes: COBRAProtein326
   Evidence: PMID 9491082, 9491083

10. tyrosine transaminase (r_1063), EC 2.6.1.39, 2.6.1.57
   3-(4-hydroxyphenyl)pyruvate + L-glutamate <=> 2-oxoglutarate + L-tyrosine  (cytoplasm)
   Genes: COBRAProtein326
   Evidence: PMID 9491082, 9491083

11. L-erythro-4-hydroxyglutamate:2-oxoglutarate aminotransferase (r_0681), EC 2.6.1.1
   2-oxoglutarate + erythro-4-hydroxy-L-glutamic acid => 4-hydroxy-2-oxoglutarate + L-glutamate  (cytoplasm)
   Genes: COBRAProtein586

12. valine transaminase (r_1087), EC 2.6.1.42
   2-oxoglutarate + L-valine <=> 3-methyl-2-oxobutanoate + L-glutamate  (cytoplasm)
   Genes: COBRAProtein513
   Evidence: PMID 9748245

13. tryptophan transaminase (r_1056), EC 2.6.1.39, 2.6.1.57
   2-oxoglutarate + L-tryptophan => indole-3-pyruvate + L-glutamate  (cytoplasm)
   Genes: COBRAProtein326
   Evidence: PMID 9491082, 9491083

14. malate dehydrogenase, cytoplasmic (r_0714), EC 1.1.1.37
   (S)-malate + NAD <=> H+ + NADH + oxaloacetate  (cytoplasm)
   Genes: COBRAProtein780
   Evidence: PMID 11914276

15. 2-oxo-4-methyl-3-carboxypentanoate decarboxylation (r_0030), EC 2.6.1.42
   (2S)-2-isopropyl-3-oxosuccinate + H+ => 4-methyl-2-oxopentanoate + CO2  (mitochondrion)
   Genes: COBRAProtein427

16. leucine transaminase (r_0700), EC 2.6.1.42
   2-oxoglutarate + L-leucine <=> 4-methyl-2-oxopentanoate + L-glutamate  (mitochondrion)
   Genes: COBRAProtein427
   Evidence: PMID 8798704

17. aspartate transaminase (r_0217), EC 2.6.1.1
   L-glutamate + oxaloacetate => 2-oxoglutarate + L-aspartate  (mitochondrion)
   Genes: COBRAProtein536
   Evidence: PMID 1482685

18. isoleucine transaminase (r_0664), EC 2.6.1.42
   2-oxoglutarate + L-isoleucine <=> (S)-3-methyl-2-oxopentanoate + L-glutamate  (mitochondrion)
   Genes: COBRAProtein427
   Evidence: PMID 8798704

19. valine transaminase, mitochondiral (r_1088), EC 2.6.1.42
   2-oxoglutarate + L-valine <=> 3-methyl-2-oxobutanoate + L-glutamate  (mitochondrion)
   Genes: COBRAProtein427
   Evidence: PMID 9748245

20. L-erythro-4-hydroxyglutamate:2-oxoglutarate aminotransferase (r_0682), EC 2.6.1.1
   2-oxoglutarate + erythro-4-hydroxy-L-glutamic acid => 4-hydroxy-2-oxoglutarate + L-glutamate  (mitochondrion)
   Genes: COBRAProtein536

21. aspartate kinase (r_0215), EC 2.7.2.4
   ATP + L-aspartate => 4-phospho-L-aspartate + ADP  (cytoplasm)
   Genes: COBRAProtein263
   Evidence: PMID 9315655

22. aspartate-semialdehyde dehydrogenase (r_0219), EC 1.2.1.11
   4-phospho-L-aspartate + H+ + NADPH => L-aspartate 4-semialdehyde + NADP(+) + phosphate  (cytoplasm)
   Genes: COBRAProtein177
   Evidence: PMID 2570346

23. homoserine dehydrogenase (NADH) (r_0546), EC 1.1.1.3
   H+ + L-aspartate 4-semialdehyde + NADH => L-homoserine + NAD  (cytoplasm)
   Genes: COBRAProtein511
   Evidence: PMID 8500624, 11341914

24. homoserine O-trans-acetylase (r_0549), EC 2.3.1.31
   acetyl-CoA + L-homoserine => CoA + O-acetyl-L-homoserine  (cytoplasm)
   Genes: COBRAProtein742
   Evidence: PMID 16232856

25. cystathionine gamma-synthase (r_0311), EC 2.5.1.48
   L-cysteine + O-acetyl-L-homoserine => acetate + H+ + L-cystathionine  (cytoplasm)
   Genes: COBRAProtein508
   Evidence: PMID 10821189

26. cystathionine b-lyase (r_0308), EC 4.4.1.8
   H2O + L-cystathionine => ammonium + L-homocysteine + pyruvate  (cytoplasm)
   Genes: COBRAProtein923 or COBRAProtein322
   Evidence: PMID 10922376

27. 5-methyltetrahydropteroyltriglutamate-homocysteine S-methyltransferase (r_0085), EC 2.1.1.14
   5-methyltetrahydropteroyltri-L-glutamic acid + L-homocysteine => L-methionine + tetrahydropteroyltri-L-glutamic acid  (cytoplasm)
   Genes: COBRAProtein278
   Evidence: PMID 3542720

28. methionine adenosyltransferase (r_0726), EC 2.5.1.6
   ATP + H2O + L-methionine => diphosphate + phosphate + S-adenosyl-L-methionine  (cytoplasm)
   Genes: COBRAProtein228 or COBRAProtein612
   Evidence: PMID 194884

29. adenosylmethionine decarboxylase (r_0145), EC 4.1.1.50
   H+ + S-adenosyl-L-methionine => CO2 + S-adenosylmethioninamine  (cytoplasm)
   Genes: COBRAProtein767
   Evidence: PMID 3087344

30. spermidine synthase (r_1001), EC 2.5.1.16
   putrescine + S-adenosylmethioninamine => 5'-S-methyl-5'-thioadenosine + H+ + spermidine  (cytoplasm)
   Genes: COBRAProtein893

31. 5'-methylthioadenosine phosphorylase (r_0075), EC 2.4.2.28
   5'-S-methyl-5'-thioadenosine + phosphate => adenine + S-methyl-5-thio-alpha-D-ribose 1-phosphate  (cytoplasm)
   Genes: COBRAProtein584
   Evidence: PMID 14506228

32. spermine synthase (r_1002), EC 2.5.1.22
   S-adenosylmethioninamine + spermidine => 5'-S-methyl-5'-thioadenosine + H+ + spermine  (cytoplasm)
   Genes: COBRAProtein604

33. homocysteine S-methyltransferase (r_0544), EC 2.1.1.10
   L-homocysteine + S-adenosyl-L-methionine => H+ + L-methionine + S-adenosyl-L-homocysteine  (cytoplasm)
   Genes: COBRAProtein582 or COBRAProtein879
   Evidence: PMID 11013242

34. adenosylhomocysteinase (r_0144), EC 3.3.1.1
   H2O + S-adenosyl-L-homocysteine => adenosine + L-homocysteine  (cytoplasm)
   Genes: COBRAProtein262
   Evidence: PMID 15556636

35. cystathionine beta-synthase (r_0309), EC 4.2.1.22
   L-homocysteine + L-serine => H2O + L-cystathionine  (cytoplasm)
   Genes: COBRAProtein353
   Evidence: PMID 10766767

36. cystathionine g-lyase (r_0310), EC 4.4.1.1
   H2O + L-cystathionine => 2-oxobutanoate + ammonium + L-cysteine  (cytoplasm)
   Genes: COBRAProtein8
   Evidence: PMID 1577698

37. O-succinylhomoserine lyase (L-cysteine) (r_0815), EC 4.4.1.1
   L-cysteine + O-succinyl-L-homoserine <=> H+ + L-cystathionine + succinate  (cytoplasm)
   Genes: COBRAProtein932 or COBRAProtein933 or COBRAProtein8
   Evidence: PMID 8511969

38. methionine synthase (r_0727), EC 2.1.1.14
   5-methyltetrahydrofolate + L-homocysteine => H+ + L-methionine + THF  (cytoplasm)
   Genes: COBRAProtein278
   Evidence: PMID 16083849

39. O-acetylhomoserine (thiol)-lyase (r_0812), EC 2.5.1.47, 2.5.1.49
   methanethiol + O-acetyl-L-homoserine => acetate + H+ + L-methionine  (cytoplasm)
   Genes: COBRAProtein627
   Evidence: PMID 15042590

40. O-acetylhomoserine (thiol)-lyase (r_0813), EC 2.5.1.47, 2.5.1.49
   hydrogen sulfide + O-acetyl-L-homoserine => acetate + H+ + L-homocysteine  (cytoplasm)
   Genes: COBRAProtein627
   Evidence: PMID 15042590

41. homoserine dehydrogenase (NADP) (r_0547), EC 1.1.1.3
   H+ + L-aspartate 4-semialdehyde + NADPH => L-homoserine + NADP(+)  (cytoplasm)
   Genes: COBRAProtein511
   Evidence: PMID 8500624

42. cysteine synthase (r_0312), EC 2.5.1.47, 2.5.1.49
   hydrogen sulfide + O-acetyl-L-serine => acetate + H+ + L-cysteine  (cytoplasm)
   Genes: COBRAProtein627
   Evidence: PMID 21623372, 7765825

43. L-serine deaminase (r_0689), EC 4.3.1.17, 4.3.1.19
   L-serine => ammonium + pyruvate  (cytoplasm)
   Genes: COBRAProtein107
   Evidence: PMID 2194168

44. L-threonine deaminase (r_0692), EC 4.3.1.17, 4.3.1.19
   L-threonine => 2-oxobutanoate + ammonium  (cytoplasm)
   Genes: COBRAProtein107
   Evidence: PMID 1628804

45. malate dehydrogenase (r_0713), EC 1.1.1.37
   (S)-malate + NAD <=> H+ + NADH + oxaloacetate  (mitochondrion)
   Genes: COBRAProtein532
   Evidence: PMID 9175438

46. malate dehydrogenase, peroxisomal (r_0715), EC 1.1.1.37
   (S)-malate + NAD <=> H+ + NADH + oxaloacetate  (peroxisome)
   Genes: COBRAProtein133
   Evidence: PMID 9175438

47. aspartate transaminase (r_0218), EC 2.6.1.1
   2-oxoglutarate + L-aspartate <=> L-glutamate + oxaloacetate  (peroxisome)
   Genes: COBRAProtein586
   Evidence: PMID 9288922

48. tyrosine transaminase (r_1065), EC 2.6.1.1
   3-(4-hydroxyphenyl)pyruvate + L-glutamate => 2-oxoglutarate + L-tyrosine  (peroxisome)
   Genes: COBRAProtein586

49. L-erythro-4-hydroxyglutamate:2-oxoglutarate aminotransferase (r_0683), EC 2.6.1.1
   2-oxoglutarate + erythro-4-hydroxy-L-glutamic acid => 4-hydroxy-2-oxoglutarate + L-glutamate  (peroxisome)
   Genes: COBRAProtein586

50. purine-nucleoside phosphorylase (r_0943), EC 2.4.2.1, 2.4.2.28, 3.2.2.3
   nicotinamide ribose + phosphate => alpha-D-ribose 1-phosphate(2-) + H+ + nicotinamide  (cytoplasm)
   Genes: COBRAProtein217 and COBRAProtein584 and COBRAProtein615
   Evidence: PMID 17482543